Phenylalanine metabolism in Lactobacillus casei (strain ATCC 334)
Subsystem of Path2Models BMID000000141645, a genome-scale metabolic model of Lactobacillus casei (strain ATCC 334). It holds 7 reactions and 10 genes.
The model assigns no subsystems; reactions are grouped by the KEGG pathway of their KEGG reaction, so a group may be only a fragment of its pathway. Arrows are two-way because the pipeline did not curate directions.

1. L-Phenylalanine:2-oxoglutarate aminotransferase (MNXR32168_i), EC 2.6.1.1, 2.6.1.24, 2.6.1.42, 2.6.1.5, 2.6.1.57, 2.6.1.58, 2.6.1.60, 2.6.1.7, 2.6.1.9
   2-oxoglutarate + L-phenylalanine ⇌ keto-phenylpyruvate + L-glutamate  (intracellular)
   Genes: LSEI_2157 or LSEI_1426 or LSEI_1436 or MetaCyc_GH4S_864_MONOMER or MetaCyc_GH4S_1485_MONOMER or MetaCyc_GH4S_2155_MONOMER or MetaCyc_GH4S_2744_MONOMER

2. L-phenylalanine:NAD+ oxidoreductase (deaminating) (MNXR7121_i), EC 1.4.1.20, 1.4.1.9
   H2O + NAD(+) + L-phenylalanine ⇌ H(+) + NADH(2-) + NH4(+) + keto-phenylpyruvate  (intracellular)
   Genes: LSEI_1426 or LSEI_1436 or LSEI_2157

3. acetaldehyde:NAD+ oxidoreductase (CoA-acetylating) (MNXR353_i), EC 1.2.1.10
   H(+) + NADH(2-) + acetyl-CoA(4-) ⇌ CoA + acetaldehyde + NAD(+)  (intracellular)
   Genes: LSEI_0775 or MetaCyc_GH4S_774_MONOMER

4. Phenylethylalcohol:NAD+ oxidoreductase (MNXR15084_i), EC 1.1.1.1, 1.1.1.90
   H(+) + NADH(2-) + phenylacetaldehyde ⇌ 2-phenylethanol + NAD(+)  (intracellular)
   Genes: MetaCyc_GH4S_774_MONOMER

5. 2-phenylacetamide amidohydrolase (MNXR706_i), EC 3.5.1.4
   H(+) + H2O + 2-phenylacetamide ⇌ H(+) + NH4(+) + phenylacetate  (intracellular)
   Genes: LSEI_2282

6. L-Phenylalanine:oxygen oxidoreductase (deaminating) (MNXR10200_i), EC 1.4.3.2
   H2O + dioxygen + L-phenylalanine ⇌ NH4(+) + keto-phenylpyruvate + hydrogen peroxide  (intracellular)
   Genes: LSEI_1426 or LSEI_1436 or LSEI_2157

7. L-phenylalanine:pyruvate aminotransferase (MNXR8072_i), EC 2.6.1.58
   pyruvate + L-phenylalanine ⇌ keto-phenylpyruvate + L-alanine zwitterion  (intracellular)
   Genes: LSEI_1426 or LSEI_1436 or LSEI_2157